Ubiquinone and other terpenoid-quinone biosynthesis in Enterococcus faecalis B2593
Subsystem of AGORA2 Enterococcus faecalis B2593, a genome-scale metabolic model of Enterococcus faecalis B2593, version 2.01. It holds 24 reactions and 11 genes.

1. Chorismate pyruvate lyase, EC 4.1.3.40
   chorismate => 4-hydroxybenzoate + Pyruvate  (cytosol)

2. Hydroxybenzoate octaprenyltransferase, EC 2.5.1.39
   4-hydroxybenzoate + all-trans-Octaprenyl diphosphate => 3-Octaprenyl-4-hydroxybenzoate + Diphosphate  (cytosol)

3. Octaprenyl-hydroxybenzoate decarboxylase, EC 4.1.1.-
   3-Octaprenyl-4-hydroxybenzoate + H+ => 2-Octaprenylphenol + CO2  (cytosol)

4. 2-Octaprenylphenol hydroxylase (anaerobic)
   2-Octaprenylphenol + 2 ATP + 3 H2O + NAD+ => 2-Octaprenyl-6-hydroxyphenol + 2 ADP + 3 H+ + NADH + 2 phosphate  (cytosol)

5. 2-octaprenyl-6-hydroxyphenol methylase, EC 2.1.1.222, 2.1.1.64
   2-Octaprenyl-6-hydroxyphenol + S-Adenosyl-L-methionine => 2-Octaprenyl-6-methoxyphenol + S-Adenosyl-L-homocysteine + H+  (cytosol)

6. 2-octaprenyl-6-methoxyphenol hydroxylase (anaerobic), EC 1.14.13.-
   2-Octaprenyl-6-methoxyphenol + 2 ATP + 3 H2O + NAD+ => 2-Octaprenyl-6-methoxy-1,4-benzoquinol + 2 ADP + 3 H+ + NADH + 2 phosphate  (cytosol)

7. 2-Octaprenyl-6-methoxy-benzoquinol methylase, EC 2.1.1.201
   2-Octaprenyl-6-methoxy-1,4-benzoquinol + S-Adenosyl-L-methionine => 2-Octaprenyl-3-methyl-6-methoxy- 1,4-benzoquinol + S-Adenosyl-L-homocysteine + H+  (cytosol)

8. 2-Octaprenyl-3-methyl-6-methoxy-1,4-benzoquinol hydroxylase (anaerobic), EC 1.14.13.-
   2-Octaprenyl-3-methyl-6-methoxy- 1,4-benzoquinol + 2 ATP + 3 H2O + NAD+ => 2-Octaprenyl-3-methyl-5-hydroxy-6-methoxy-1,4-benzoquinol + 2 ADP + 3 H+ + NADH + 2 phosphate  (cytosol)

9. 3-Dimethylubiquinonol 3-methyltransferase, EC 2.1.1.64
   2-Octaprenyl-3-methyl-5-hydroxy-6-methoxy-1,4-benzoquinol + S-Adenosyl-L-methionine => S-Adenosyl-L-homocysteine + H+ + Ubiquinol-8  (cytosol)

10. S-adenosylmethione,2-demthylmenaquinone methyltransferase (menaquinone 7)
   S-Adenosyl-L-homocysteine + Menaquinol 7 + NADP+ => 2-Demethylmenaquinone 7 + S-Adenosyl-L-methionine + NADPH  (cytosol)

11. 1,4-dihydroxy-2-naphthoate polyprenyltransferase, EC 2.5.1.74
   2-Demethylmenaquinone 7 + CO2 + NADH + Diphosphate => 1,4-Dihydroxy-2-naphthoate + all-trans-Heptaprenyl diphosphate + NAD+  (cytosol)

12. 1,4-dihydroxy-2-naphthoate octaprenyltransferase
   1,4-Dihydroxy-2-naphthoate + all-trans-Octaprenyl diphosphate => 2-Demethylmenaquinone 8 + CO2 + H+ + Diphosphate  (cytosol)
   Genes: 1157360.3.314.peg or 1157360.3.2314.peg

13. S-adenosylmethione:2-demthylmenaquinone methyltransferase (menaquinone 8)
   2-Demethylmenaquinone 8 + S-Adenosyl-L-methionine <=> S-Adenosyl-L-homocysteine + H+ + Menaquinone 8  (cytosol)

14. 1,4-dihydroxy-2-naphthoate octaprenyltransferase, EC 2.5.1.74
   1,4-Dihydroxy-2-naphthoate + H+ + all-trans-Octaprenyl diphosphate => 2-Demethylmenaquinol 8 + CO2 + Diphosphate  (cytosol)

15. S-adenosylmethione:2-demthylmenaquinole methyltransferase (menaquinone 8), EC 2.1.1.163
   2-Demethylmenaquinol 8 + S-Adenosyl-L-methionine => S-Adenosyl-L-homocysteine + H+ + Menaquinol 8  (cytosol)

16. 2 succinyl 6 hydroxy 2 4 cyclohexadiene 1 carboxylate synthase, EC 4.2.99.20, 2.2.1.9
   2-Oxoglutarate + H+ + Isochorismate <=> 2-Succinyl-6-hydroxy-2,4-cyclohexadiene-1-carboxylate + CO2 + Pyruvate  (cytosol)

17. O-succinylbenzoate-CoA synthase, EC 4.2.1.-
   2-Succinyl-6-hydroxy-2,4-cyclohexadiene-1-carboxylate => H2O + o-Succinylbenzoate  (cytosol)
   Genes: 1157360.3.774.peg or 1157360.3.1177.peg

18. o-succinylbenzoate-CoA ligase, EC 6.2.1.26
   ATP + CoA + o-Succinylbenzoate => AMP + Diphosphate + O-Succinylbenzoyl-CoA  (cytosol)
   Genes: 1157360.3.770.peg

19. 1,4-dihydroxy-2-naphthoyl-CoA synthase
   H+ + O-Succinylbenzoyl-CoA => 1,4-Dihydroxy-2-naphthoyl-CoA + H2O  (cytosol)
   Genes: SA5_RS08110

20. 1,4-dihydroxy-2-naphthoyl-CoA hydrolase
   1,4-Dihydroxy-2-naphthoyl-CoA + H2O => CoA + 1,4-Dihydroxy-2-naphthoate + H+  (cytosol)
   Genes: 1157360.3.768.peg

21. naphthoate synthase, EC 4.1.3.36
   O-Succinylbenzoyl-CoA => CoA + 1,4-Dihydroxy-2-naphthoate  (cytosol)
   Genes: 1157360.3.769.peg

22. isochorismate synthase, EC 5.4.99.6
   chorismate <=> Isochorismate  (cytosol)
   Genes: 1157360.3.771.peg

23. 2-succinyl-5-enolpyruvyl-6-hydroxy-3-cyclohexene-1-carboxylic-acid synthase, EC 2.2.1.9
   2-Oxoglutarate + H+ + Isochorismate => 2-Succinyl-5-enolpyruvyl-6-hydroxy-3-cyclohexene-1-carboxylate + CO2  (cytosol)
   Genes: 1157360.3.772.peg

24. 2-succinyl-6-hydroxy-2,4-cyclohexadiene-1-carboxylate synthase, EC 4.2.99.20
   2-Succinyl-5-enolpyruvyl-6-hydroxy-3-cyclohexene-1-carboxylate => 2-Succinyl-6-hydroxy-2,4-cyclohexadiene-1-carboxylate + Pyruvate  (cytosol)
   Genes: 1157360.3.773.peg

Genes: 1157360.3.314.peg, 1157360.3.2314.peg, SA5_RS08110, 1157360.3.771.peg, 1157360.3.768.peg, 1157360.3.769.peg, 1157360.3.772.peg, 1157360.3.773.peg, 1157360.3.770.peg, 1157360.3.774.peg, 1157360.3.1177.peg